AGORA2 Escherichia coli DEC14D: Inositol phosphate metabolism
Organism: Escherichia coli DEC14D
11 reactions and 10 genes.

1. 1-Phosphatidyl-1D-Myo-Inositol-3, 4-Bisphosphate 4-Phosphohydrolase (HMR_6549), EC 3.1.3.66
   H2O + 1-phosphatidyl-1D-myo-inositol 3,4-bisphosphate(5-) → 1-phosphatidyl-1D-myo-inositol 3-phosphate(3-) + phosphate  (cytosol)
   Genes: BE27_RS01205

2. Inositol-1, 4, 5-Trisphosphate 3-Kinase (MI145PK)
   ATP + 1D-myo-inositol 1,4,5-trisphosphate(6-) → ADP + H+ + 1D-myo-inositol 1,3,4,5-tetrakisphosphate(8-)  (cytosol)
   Genes: BE27_RS18405 or WP_000570540.1

3. Inositol-1, 3, 4, 5-Trisphosphate 5-Phosphatase (MI1345PP)
   H2O + 1D-myo-inositol 1,3,4,5-tetrakisphosphate(8-) → 1D-myo-inositol 1,3,4-trisphosphate(6-) + phosphate  (cytosol)
   Genes: WP_000589202.1

4. Inositol-1, 4, 5-Trisphosphate 5-Phosphatase (MI145PP)
   H2O + 1D-myo-inositol 1,4,5-trisphosphate(6-) → (1R,2R,3R,4R,5R,6S)-2,3,5,6-tetrahydroxy-4-(phosphonatooxy)cyclohexyl phosphate + phosphate  (cytosol)
   Genes: WP_000589202.1

5. Myo-Inositol 1-Phosphatase (MI1PP), EC 3.1.3.25
   H2O + 1D-myo-inositol 1-phosphate(2-) → myo-inositol + phosphate  (cytosol)
   Genes: BE27_RS10165

6. Inositol-3, 4-Bisphosphate 4-Phosphatase (MI34PP), EC 3.1.3.66
   H2O + 1D-myo-Inositol 3,4-bisphosphate → 1D-myo-inositol 3-phosphate(2-) + phosphate  (cytosol)
   Genes: BE27_RS01205

7. Myo-Inositol 3-Phosphatase (MI3PP), EC 3.1.3.25
   H2O + 1D-myo-inositol 3-phosphate(2-) → myo-inositol + phosphate  (cytosol)
   Genes: BE27_RS10165

8. Myo-Inositol 4-Phosphatase (MI4PP), EC 3.1.3.25
   H2O + 1D-myo-inositol 4-phosphate(2-) → myo-inositol + phosphate  (cytosol)
   Genes: BE27_RS10165

9. myo-Inositol-hexakisphosphate 6-phosphohydrolase (MINOHPPH)
   H2O + myo-inositol hexakisphosphate(12-) ⇌ myo-inositol 1,3,4,5,6-pentakisphosphate(10-) + phosphate  (cytosol)
   Genes: BE27_RS00480 or WP_001132955.1

10. Phosphatidylinositol-3,4,5-trisphosphate 3-phosphohydrolase (PITPPH)
   H2O + 1-phosphatidyl-1D-myo-inositol 3,4,5-trisphosphate(7-) ⇌ phosphatidylinositol 4,5-bisphosphate + phosphate  (cytosol)
   Genes: WP_000491501.1

11. ATP:1-phosphatidyl-1D-myo-inositol-4-phosphate 5-phosphotransferase (PMIPPT)
   ATP + 1-phosphatidyl-1D-myo-inositol 4-phosphate(3-) ⇌ ADP + H+ + phosphatidylinositol 4,5-bisphosphate  (cytosol)
   Genes: WP_000193393.1 or WP_000818618.1